De Novo Triacylglycerol Biosynthesis TG(i-24:0/8:0/i-19:0) (SMP0149703)

Organism: Mus musculus
Category: Metabolite Pathway / Metabolic

Description
A triglyceride (TG, triacylglycerol, TAG, or triacylglyceride) is an ester derived from glycerol and three fatty acids. Triglycerides are the main constituents of body fat in humans and other animals, as well as vegetable fat. They are also present in the blood to enable the bidirectional transference of adipose fat and blood glucose from the liver, and are a major component of human skin oils. (Wikipedia) De novo biosynthesis of triglycerides is also known as the phosphatidic acid pathway, and it is mainly associated with the liver and adipose tissue. All membrane-localized enzymes are coloured dark green in the image. First, dihydroxyacetone phosphate (or glycerone phosphate) from glycolysis is used by the cytosolic enzyme glycerol-3-phosphate dehydrogenase [NAD(+)] to synthesize sn-glycerol 3-phosphate. Second, the mitochondrial outer membrane enzyme glycerol-3-phosphate acyltransferase esterifies an acyl-group to the sn-1 position of sn-glycerol 3-phosphate to form 1-acyl-sn-glycerol 3-phosphate (lysophosphatidic acid or LPA). The next three steps are localized to the endoplasmic reticulum membrane. The enzyme 1-acyl-sn-glycerol-3-phosphate acyltransferase converts LPA into phosphatidic acid (1,2-diacyl-sn-glycerol 3-phosphate) by esterifying an acyl-group to the sn-2 position of the glycerol backbone. Next, magnesium-dependent phosphatidate phosphatase catalyzes the conversion of phosphatidic acid into diacylglycerol. Last, the enzyme diacylglycerol O-acyltransferase synthesizes triacylglycerol from diacylglycerol and a fatty acyl-CoA.

Reactions among these elements
1. Dihydroxyacetone phosphate + NADH => Glycerol 3-phosphate + NAD; catalysed by Glycerol-3-phosphate dehydrogenase [NAD(+)], cytoplasmic (Gpd1)
2. Isotetracosanoyl-CoA + Glycerol 3-phosphate => Coenzyme A + LysoPA(i-24:0/0:0); catalysed by Glycerol-3-phosphate acyltransferase (Gpam)
3. LysoPA(i-24:0/0:0) + Octanoyl-CoA => Coenzyme A + PA(i-24:0/8:0); catalysed by 1-Acyl-sn-glycerol-3-phosphate acyltransferase
4. PA(i-24:0/8:0) + Water => DG(i-24:0/8:0/0:0) + Phosphate; catalysed by Phosphatidate phosphatase
5. DG(i-24:0/8:0/0:0) + Isononadecanoyl-CoA => TG(i-24:0/8:0/i-19:0) + Coenzyme A; catalysed by Diacylglycerol O-acyltransferase

Proteins
Glycerol-3-phosphate dehydrogenase [NAD(+)], cytoplasmic (Gpd1, P13707)

Metabolites
Coenzyme A; DG(i-24:0/8:0/0:0); Dihydroxyacetone phosphate; Glycerol 3-phosphate; Hydrogen Ion; Isononadecanoyl-CoA; Isotetracosanoyl-CoA; LysoPA(i-24:0/0:0); NAD; NADH; Octanoyl-CoA; PA(i-24:0/8:0); Phosphate; TG(i-24:0/8:0/i-19:0); Water

References
PMID 3027100, PMID 3755721, PMID 3015943, PMID 1721057, PMID 16682971, PMID 16141072, PMID 9299423, PMID 14656967, PMID 15367102, PMID 11792863, PMID 11138012, PMID 9789033